1750.7 (emmamglass/ProbioticsAndWomensHealth): Exchange and demand reactions
Organism: Arachnia propionica
51 reactions.

Boundary reactions, extracellular, both ways: Cl-; Na+; Deoxycytidine; L-Tyrosine; L-Leucine; L-Phenylalanine; D-Fructose; Co2+; Thiamin; Adenosine; Citrate; L-Valine; L-Asparagine; Pyridoxol; BIOT; Mg; Citrulline; L-Proline; Tetrathionate; Choline; L-Methionine; L-Tryptophan; Folate; Mn2+; Phosphate; Fe2+; PAN; Ca2+; K+; Nitrate; Nicotinamide; Oxaloacetate; Riboflavin; H+; H2O; methymenaquinol 7; Nitrite; L-Alanine; L-Arginine; L-Aspartate; L-Cysteine; L-Glutamine; L-Glutamate; Glycine; L-Histidine; L-Isoleucine; L-Lysine; L-Serine; L-Threonine; D-Glucose.
Boundary reactions, cytosol, leaves the system: Biomass.